One subsystem of AGORA2 Streptococcus pneumoniae 4075 00, a genome-scale metabolic model of Streptococcus pneumoniae 4075 00, version 2.01: 3 reactions.

reaction | equation | compartment | EC | gene rule | PMID
beta-glucuronidase, hyaluronan degradation | H2O + hyaluronan => D-glucuronate + hyaluronan degradation product 1 | extracellular space | 3.2.1.31 | - | -
beta-N-acetylhexosaminidase, hyaluronan degradation | H2O + hyaluronan degradation product 1 => N-acetyl-D-glucosamine + hyaluronan biosynthesis, precursor 1 | extracellular space | 3.2.1.52 | - | -
beta-glucuronidase, hyaluronan degradation | 2 H2O + hyaluronan biosynthesis, precursor 1 => N-acetyl-D-glucosamine + D-glucuronate | extracellular space | 3.2.1.31 | - | -

Subsystem: Hyaluronan metabolism